Tyrosine, Tryptophan, and Phenylalanine Metabolism in an organism or community that the file does not name
Subsystem of SRR9205994.asm1 (Gibbons-Lab/2021_microbiome_course_data), a genome-scale metabolic model of an organism or community that the file does not name. It holds 24 reactions and 24 genes.
The model file names no subsystems; reactions are grouped by the subsystem or pathway that their identifiers have in BiGG, VMH, KEGG or MetaCyc, so a group may be only a fragment of its pathway.

reaction | equation | compartment | EC | gene rule | PMID
Amidase | H2O + 2 Phenylacetamide => Ammonium + Phenylacetic acid | cytosol | 3.5.1.11, 3.5.1.4 | k141_98_59 | -
3-deoxy-D-arabino-heptulosonate 7-phosphate synthetase | D-Erythrose 4-phosphate + H2O + Phosphoenolpyruvate => 2-Dehydro-3-deoxy-D-arabino-heptonate 7-phosphate + Phosphate | cytosol | 2.5.1.54 | k141_37_101 or k141_37_174 | -
3-dehydroquinate synthase | 2-Dehydro-3-deoxy-D-arabino-heptonate 7-phosphate => 3-Dehydroquinate + Phosphate | cytosol | 4.2.3.4 | k141_26_78 | -
3-dehydroquinate dehydratase, irreversible | 3-Dehydroquinate => 3-Dehydroshikimate + H2O | cytosol | 4.2.1.10 | k141_26_78 or k141_37_265 | -
Shikimate dehydrogenase | 3-Dehydroshikimate + H+ + NADPH <=> NADP+ + Shikimate | cytosol | 1.1.1.25, 1.1.1.282 | k141_26_78 or k141_98_242 | -
Shikimate kinase | ATP + Shikimate => ADP + H+ + Shikimate 5-phosphate | cytosol | 2.7.1.71 | k141_26_78 or k141_3_314 | -
3-phosphoshikimate 1-carboxyvinyltransferase | Phosphoenolpyruvate + Shikimate 5-phosphate <=> 5-O-(1-Carboxyvinyl)-3-phosphoshikimate + Phosphate | cytosol | 2.5.1.19 | k141_26_78 or k141_98_166 | -
Chorismate synthase | 5-O-(1-Carboxyvinyl)-3-phosphoshikimate => Chorismate + Phosphate | cytosol | 4.2.3.5 | k141_98_170 | -
Anthranilate synthase | Chorismate + L-Glutamine => Anthranilate + L-Glutamate + H+ + Pyruvate | cytosol | 4.1.3.27 | k141_111_196 or k141_111_197 or k141_98_219 or (k141_111_196 and k141_111_197) or (k141_111_197 and k141_98_219) | -
Anthranilate phosphoribosyltransferase | Anthranilate + 5-Phospho-alpha-D-ribose 1-diphosphate => Diphosphate + N-(5-Phospho-D-ribosyl)anthranilate | cytosol | 2.4.2.18 | k141_111_196 or k141_111_197 | -
Phosphoribosylanthranilate isomerase (irreversible) | N-(5-Phospho-D-ribosyl)anthranilate => 1-(2-Carboxyphenylamino)-1-deoxy-D-ribulose 5-phosphate | cytosol | 5.3.1.24 | k141_111_194 | -
Indole-3-glycerol-phosphate synthase | 1-(2-Carboxyphenylamino)-1-deoxy-D-ribulose 5-phosphate + H+ => C'-(3-Indolyl)-glycerol 3-phosphate + CO2 + H2O | cytosol | 4.1.1.48 | k141_111_195 | -
Tryptophan synthase (indoleglycerol phosphate) | C'-(3-Indolyl)-glycerol 3-phosphate + L-Serine => Glyceraldehyde 3-phosphate + H2O + L-Tryptophan | cytosol | 4.2.1.20 | k141_111_192 or k141_111_193 or k141_111_25 or (k141_111_192 and k141_111_193) or (k141_111_192 and k141_111_193 and k141_111_25) | -
Tryptophanase (L-tryptophan) | H2O + L-Tryptophan <=> Indole + Ammonium + Pyruvate | cytosol | 4.1.99.1 | k141_98_262 | -
Tryptophan synthase (indole) | Indole + L-Serine => H2O + L-Tryptophan | cytosol | 4.2.1.122, 4.2.1.20 | k141_111_193 or k141_111_25 or (k141_111_192 and k141_111_193) | -
Tryptophan synthase (indoleglycerol phosphate) | C'-(3-Indolyl)-glycerol 3-phosphate => Glyceraldehyde 3-phosphate + Indole | cytosol | 4.1.2.8, 4.2.1.20 | k141_111_192 or k141_111_193 or (k141_111_192 and k141_111_193) | -
Phenylalanine transaminase | 2-Oxoglutarate + L-Phenylalanine <=> L-Glutamate + Phenylpyruvate | cytosol | 2.6.1.1, 2.6.1.5, 2.6.1.57, 2.6.1.9 | k141_111_136 or k141_98_417 or k141_98_48 or k141_98_75 | -
Tyrosine transaminase | 2-Oxoglutarate + L-Tyrosine <=> 3-(4-Hydroxyphenyl)pyruvate + L-Glutamate | cytosol | 2.6.1.1, 2.6.1.5, 2.6.1.57, 2.6.1.9 | k141_111_136 or k141_98_417 or k141_98_48 or k141_98_75 | -
Tyrosine transaminase  irreversible | 3-(4-Hydroxyphenyl)pyruvate + L-Glutamate => 2-Oxoglutarate + L-Tyrosine | cytosol | 2.6.1.1, 2.6.1.5, 2.6.1.57, 2.6.1.9 | k141_111_136 | -
Chorismate mutase | Chorismate => Prephenate | cytosol | 5.4.99.5 | k141_99_40 | -
Prephenate dehydrogenase | NAD+ + Prephenate => 3-(4-Hydroxyphenyl)pyruvate + CO2 + NADH | cytosol | 1.3.1.12 | k141_3_257 or k141_98_166 or k141_99_40 | -
Prephenate dehydratase | H+ + Prephenate => CO2 + H2O + Phenylpyruvate | cytosol | 4.2.1.51, 4.2.1.91 | k141_99_40 | -
Quinate dehydrogenase | NAD+ + Quinate => 3-Dehydroquinate + H+ + NADH | cytosol | 1.1.1.24, 1.1.1.282 | k141_98_242 | -
Quinate dehydrogenase (NADP) | NADP+ + Quinate => 3-Dehydroquinate + H+ + NADPH | cytosol | - | k141_98_242 | -

Genes: k141_98_59, k141_111_196, k141_111_197, k141_98_219, k141_99_40, k141_98_170, k141_37_101, k141_37_174, k141_26_78, k141_37_265, k141_111_195, k141_111_136, k141_98_417, k141_98_48, k141_98_75, k141_3_257, k141_98_166, k141_111_194, k141_98_242, k141_3_314, k141_98_262, k141_111_192, k141_111_193, k141_111_25